A KEGG organism pathway
Organism: Orientia tsutsugamushi Ikeda (Prokaryotes > Bacteria > Alphaproteobacteria > Orientia)
The steps and any description are KEGG's general ones. This genome's genes are matched to them by orthology.

Reaction sequence 1 (genes listed for only part of it)
Step 1: Tetrahydrofolate <=> 5,10-Methylenetetrahydrofolate. 5,10-Methylenetetrahydrofolate + Glycine + H2O <=> Tetrahydrofolate + L-Serine (R00945, EC 2.1.2.1). Catalysed by glycine hydroxymethyltransferase: glyA (OTT_1380).
Step 2: 5,10-Methylenetetrahydrofolate <=> 5,10-Methenyltetrahydrofolate. 5,10-Methylenetetrahydrofolate + NADP+ <=> 5,10-Methenyltetrahydrofolate + NADPH (R01220, EC 1.5.1.5). Catalysed by methylenetetrahydrofolate dehydrogenase (NADP+) / methenyltetrahydrofolate cyclohydrolase: folD (OTT_1323).
Step 3: 5,10-Methenyltetrahydrofolate <=> 10-Formyltetrahydrofolate. 5,10-Methenyltetrahydrofolate + H2O <=> 10-Formyltetrahydrofolate + H+ (R01655, EC 3.5.4.9). Catalysed by methylenetetrahydrofolate dehydrogenase (NADP+) / methenyltetrahydrofolate cyclohydrolase: folD.
Step 4: 10-Formyltetrahydrofolate <=> Tetrahydrofolate. Reaction R00943. No gene is listed for this step.

Further reactions
- 5,10-Methylenetetrahydrofolate <=> Tetrahydrofolate. 5,10-Methylenetetrahydrofolate + dUMP + NADPH + H+ <=> Tetrahydrofolate + dTMP + NADP+ (R06613, EC 2.1.1.148). Catalysed by thymidylate synthase (FAD): thyA (OTT_1076).
- Folinic acid => 5,10-Methenyltetrahydrofolate. ATP + Folinic acid + H+ <=> ADP + Orthophosphate + 5,10-Methenyltetrahydrofolate (R02301, EC 6.3.3.2). Catalysed by 5-formyltetrahydrofolate cyclo-ligase: OTT_0682.
- 10-Formyltetrahydrofolate => Tetrahydrofolate. L-Methionyl-tRNA + 10-Formyltetrahydrofolate <=> Tetrahydrofolate + N-Formylmethionyl-tRNA (R03940, EC 2.1.2.9). Catalysed by methionyl-tRNA formyltransferase: fmt (OTT_1329).

The pathway described above: One carbon pool by folate - Orientia tsutsugamushi Ikeda
KEGG pathway ott00670
Class: Metabolism > Metabolism of cofactors and vitamins
